Transport, solvent extrusion in an organism or community that the file does not name
Subsystem of SRR9275484.asm1 (Gibbons-Lab/2021_microbiome_course_data), a genome-scale metabolic model of an organism or community that the file does not name. It holds 17 reactions and 7 genes.
The model file names no subsystems; reactions are grouped by the subsystem or pathway that their identifiers have in BiGG, VMH, KEGG or MetaCyc, so a group may be only a fragment of its pathway.

- Ampicillin [cytosol] + H+ [periplasm] → Ampicillin [extracellular space] + H+ [cytosol]. Ampicilin  transport out via proton antiport TtgABC system  cytoplasmexternal, encoded by k141_31_81 or (k141_47_23 and k141_62_11 and k141_62_12).
- Ampicillin [periplasm] + H+ [periplasm] → Ampicillin [extracellular space] + H+ [cytosol]. Ampicilin  transport out via proton antiport TtgABC system  periplasmexternal, encoded by k141_31_81 or (k141_47_23 and k141_62_11 and k141_62_12).
- Chloramphenicol [cytosol] + H+ [periplasm] → Chloramphenicol [extracellular space] + H+ [cytosol]. Chloramphenicol extrusion, encoded by k141_31_81 or (k141_47_23 and k141_62_11 and k141_62_12).
- ATP [cytosol] + Chloramphenicol [cytosol] + H2O [cytosol] → ADP [cytosol] + Chloramphenicol [extracellular space] + H+ [cytosol] + Phosphate [cytosol]. Chloramphenicol extrusion via ABC system, encoded by k141_21_102.
- Formaldehyde [cytosol] + H+ [periplasm] → Formaldehyde [extracellular space] + H+ [cytosol]. Formaldehyde extrusion pump, encoded by k141_47_23 and k141_62_12 and k141_77_28.
- Formaldehyde [cytosol] + H+ [periplasm] → Formaldehyde [periplasm] + H+ [cytosol]. Formaldehyde extrusion  pp, encoded by k141_10_49.
- H+ [periplasm] + Indole 3 acetate [cytosol] → H+ [cytosol] + Indole 3 acetate [periplasm]. Indole 3 acetic acid export  periplasm, no gene assigned.
- H+ [periplasm] + Indole [cytosol] → H+ [cytosol] + Indole [extracellular space]. Indole transport out via proton antiport  cytosolexternal, encoded by k141_31_81 or (k141_47_23 and k141_62_11 and k141_62_12).
- H+ [periplasm] + Indole [periplasm] → H+ [cytosol] + Indole [extracellular space]. Indole transport out via proton antiport  periplasmexternal, encoded by k141_31_81 or (k141_47_23 and k141_62_11 and k141_62_12).
- H+ [periplasm] + M-Xylene [cytosol] → H+ [cytosol] + M-Xylene [extracellular space]. M xylene  transport out via proton antiport  cytosolexternal, encoded by k141_31_81 or (k141_47_23 and k141_62_11 and k141_62_12).
- H+ [periplasm] + M-Xylene [periplasm] → H+ [cytosol] + M-Xylene [extracellular space]. M xylene transport out via proton antiport  periplasmexternal, encoded by k141_31_81 or (k141_47_23 and k141_62_11 and k141_62_12).
- ATP [cytosol] + H2O [cytosol] + Phenylethyl alcohol [cytosol] → ADP [cytosol] + H+ [cytosol] + Phenylethyl alcohol [extracellular space] + Phosphate [cytosol]. Phenylethanol extrusiont via ABC system, encoded by k141_21_102.
- H+ [periplasm] + P-methyltoluene [cytosol] → H+ [cytosol] + P-methyltoluene [extracellular space]. P xylene  transport out via proton antiport  cytosolexternal, encoded by k141_31_81 or (k141_47_23 and k141_62_11 and k141_62_12).
- H+ [periplasm] + P-methyltoluene [periplasm] → H+ [cytosol] + P-methyltoluene [extracellular space]. P xylene transport out via proton antiport  periplasmexternal, encoded by k141_31_81 or (k141_47_23 and k141_62_11 and k141_62_12).
- H+ [periplasm] + Toluene [cytosol] → H+ [cytosol] + Toluene [extracellular space]. Toluene  transport out via proton antiport  cytosolexternal, encoded by k141_31_81 or (k141_47_23 and k141_62_11 and k141_62_12).
- H+ [periplasm] + Toluene [periplasm] → H+ [cytosol] + Toluene [extracellular space]. Toluene transport out via proton antiport  periplasmexternal, encoded by k141_31_81 or (k141_47_23 and k141_62_11 and k141_62_12).
- H+ [periplasm] + Tetracycline [cytosol] → H+ [cytosol] + Tetracycline [extracellular space]. Tetracycline transport via TtgABC  system, encoded by k141_31_81 or (k141_47_23 and k141_62_11 and k141_62_12).